One subsystem of KBase model GCF_000237065.1, a genome-scale metabolic model of Pseudomonas ogarae: 8 reactions and 11 genes.
The model file names no subsystems; reactions are grouped by the subsystem or pathway that their identifiers have in BiGG, VMH, KEGG or MetaCyc, so a group may be only a fragment of its pathway.

1. glutarate-semialdehyde:NAD+ oxidoreductase, EC 1.2.1.20
   H2O + NAD + 5-Oxopentanoate → NADH + 2 H+ + Glutarate  (cytosol)
   Genes: PSF113_RS31125

2. 6-Amino-2-oxohexanoate cyclation
   2-Oxo-6-aminocaproate → H2O + H+ + delta1-Piperideine-2-carboxylate  (cytosol)

3. L-Pipecolate:NADP+ 2-oxidoreductase, EC 1.5.1.1, 1.5.1.21
   NADP + L-Pipecolate ⇌ NADPH + 2 H+ + delta1-Piperideine-2-carboxylate  (cytosol)
   Genes: PSF113_RS44550

4. L-Pipecolate:NAD+ 2-oxidoreductase, EC 1.5.1.1, 1.5.1.21
   NAD + L-Pipecolate ⇌ NADH + 2 H+ + delta1-Piperideine-2-carboxylate  (cytosol)
   Genes: PSF113_RS44550

5. L-Pipecolate:oxygen 1,6-oxidoreductase, EC 1.5.3.7
   O2 + L-Pipecolate → H2O2 + H+ + delta1-Piperideine-6-L-carboxylate  (cytosol)
   Genes: PSF113_RS33295

6. Butanoyl-CoA:(acceptor) 2,3-oxidoreductase, EC 1.3.1.44, 1.3.8.1
   NADH + H+ + Crotonyl-CoA → NAD + Butyryl-CoA  (cytosol)
   Genes: (PSF113_RS47685 and PSF113_RS47695) or (PSF113_RS44825 and PSF113_RS51615 and PSF113_RS54825 and PSF113_RS44835)

7. L-Lysine:oxygen 2-oxidoreductase (decarboxylating), EC 1.13.12.2
   O2 + L-Lysine → H2O + CO2 + 5-Aminopentanamide  (cytosol)
   Genes: PSF113_RS57720

8. 5-Aminopentanamide amidohydrolase, EC 3.5.1.30
   H2O + 5-Aminopentanamide → NH3 + 5-Aminopentanoate  (cytosol)
   Genes: PSF113_RS57725

Subsystem: Lysine degradation